One subsystem of Path2Models BMID000000142049, a genome-scale metabolic model of Streptococcus equi subsp. zooepidemicus (strain MGCS10565): 13 reactions and 11 genes.
The model assigns no subsystems; reactions are grouped by the KEGG pathway of their KEGG reaction, so a group may be only a fragment of its pathway. Arrows are two-way because the pipeline did not curate directions.

1. acetyl-CoA:acetoacetyl-CoA C-acetyltransferase (thioester-hydrolysing, carboxymethyl-forming), EC 2.3.3.10, 4.1.3.5
   H(+) + CoA + (3S)-3-hydroxy-3-methylglutaryl-CoA(5-) <-> acetoacetyl-CoA(4-) + H2O + acetyl-CoA(4-)  (intracellular)
   Genes: Sez_1079

2. Acetyl-CoA:acetyl-CoA C-acetyltransferase, EC 2.3.1.16, 2.3.1.9
   CoA + acetoacetyl-CoA(4-) <-> 2 acetyl-CoA(4-)  (intracellular)
   Genes: Sez_1399 or Sez_1437

3. ATP:4-(Cytidine 5'-diphospho)-2-C-methyl-D-erythritol 2-phosphotransferase, EC 2.7.1.148
   H(+) + 4-CDP-2-C-methyl-D-erythritol 2-phosphate + ADP <-> 4-CDP-2-C-methyl-D-erythritol(2-) + ATP  (intracellular)
   Genes: Sez_0102

4. (R)-Mevalonate:NAD+ oxidoreductase (CoA-acetylating), EC 1.1.1.88
   2 H(+) + 2 NADH(2-) + (3S)-3-hydroxy-3-methylglutaryl-CoA(5-) <-> CoA + (R)-mevalonate + 2 NAD(+)  (intracellular)
   Genes: Sez_1080

5. ATP:(R)-mevalonate 5-phosphotransferase, EC 2.7.1.36
   H(+) + (R)-5-phosphonatomevalonate(3-) + ADP <-> ATP + (R)-mevalonate  (intracellular)
   Genes: Sez_1084

6. (R)-Mevalonate:NADP+ oxidoreductase (CoA acylating), EC 1.1.1.34
   2 H(+) + (3S)-3-hydroxy-3-methylglutaryl-CoA(5-) + 2 NADPH <-> CoA + (R)-mevalonate + 2 NADP(+)  (intracellular)
   Genes: Sez_1080

7. Isopentenyl-diphosphate delta3-delta2-isomerase, EC 5.3.3.2
   Dimethylallyl diphosphate <-> Isopentenyl diphosphate  (intracellular)
   Genes: Sez_1081

8. ATP:(R)-5-diphosphomevalonate carboxy-lyase (adding ATP; isopentenyl-diphosphate-forming), EC 4.1.1.33
   H(+) + CO(2) + ADP + Isopentenyl diphosphate + phosphate <-> ATP + (R)-Mevalonate-5-diphosphate  (intracellular)
   Genes: Sez_1083

9. ATP:(R)-5-phosphomevalonate phosphotransferase, EC 2.7.4.2
   (R)-Mevalonate-5-diphosphate + ADP <-> H(+) + ATP + (R)-5-phosphonatomevalonate(3-)  (intracellular)
   Genes: Sez_1082

10. GPPSYN-RXN, EC 2.5.1.1, 2.5.1.10, 2.5.1.29
   Dimethylallyl diphosphate + Isopentenyl diphosphate <-> Geranyl diphosphate + diphosphate(3-)  (intracellular)
   Genes: Sez_0619

11. Geranyl-diphosphate:isopentenyl-diphosphate geranyltrans-transferase, EC 2.5.1.1, 2.5.1.10, 2.5.1.29
   Geranyl diphosphate + Isopentenyl diphosphate <-> diphosphate(3-) + Farnesyl diphosphate  (intracellular)
   Genes: Sez_0619

12. (2E,6E)-farnesyl-diphosphate:isopentenyl-diphosphate cistransferase (adding 8 isopentenyl units), EC 2.5.1.31
   Farnesyl diphosphate + 8 Isopentenyl diphosphate <-> 8 diphosphate(3-) + Undecaprenyl diphosphate  (intracellular)
   Genes: Sez_1768

13. trans,trans-Farnesyl-diphosphate:isopentenyl-diphosphate farnesyltranstransferase, EC 2.5.1.29
   Farnesyl diphosphate + Isopentenyl diphosphate <-> diphosphate(3-) + Geranylgeranyl diphosphate  (intracellular)
   Genes: Sez_0619

Genes: Sez_1399, Sez_1437, Sez_1079, Sez_0102, Sez_1084, Sez_1080, Sez_1081, Sez_1083, Sez_1082, Sez_0619, Sez_1768

Subsystem: Terpenoid backbone biosynthesis